model_5_8 (marichards/methanococcus): Peptidoglycan biosynthesis
Organism: an organism or community that the file does not name
4 reactions and 4 genes.
The model file names no subsystems; reactions are grouped by the subsystem or pathway that their identifiers have in BiGG, VMH, KEGG or MetaCyc, so a group may be only a fragment of its pathway.

1. Undecaprenyl-diphospho-N-acetylmuramoyl-(N-acetylglucosamine)-, EC 6.3.5.-
   ATP + NH3 + Undecaprenyl-diphospho-N-acetylmuramoyl-N-acetylglucosamine-L-alanyl-gamma-D-glutamyl-L-lysyl-D-alanyl-D-alanine → H + Phosphate + ADP + Undecaprenyl-diphospho-N-acetylmuramoyl-N-acetylglucosamine-L-alanyl-D-isoglutaminyl-L-lysyl-D-alanyl-D-alanine  (cytosol)
   Genes: fig|267377.1.peg.1206

2. Undecaprenyl-diphosphate phosphohydrolase, EC 3.6.1.27
   H2O + Bactoprenyl_diphosphate → H + Phosphate + Undecaprenylphosphate  (cytosol)
   Genes: fig|267377.1.peg.1144

3. UDPMurAc(oyl-L-Ala-D-gamma-Glu-L-Lys-D-Ala-D-Ala):undecaprenyl-, EC 2.7.8.13
   Undecaprenylphosphate + UDP-N-acetylmuramoyl-L-alanyl-D-glutamyl-6-carboxy-L-lysyl-D-alanyl-_D-alanine → UMP + Undecaprenyl-diphospho-N-acetylmuramoyl-L-alanyl-D-glutamyl-meso-2-6-diaminopimeloyl-D-alanyl-D-alanine  (cytosol)
   Genes: fig|267377.1.peg.1423

4. UDP-N-acetylglucosamine-N-acetylmuramyl-(pentapeptide)pyrophosphoryl-undecaprenol N-acetylglucosamine transferase, EC 2.4.1.227
   UDP-N-acetylglucosamine + Undecaprenyl-diphospho-N-acetylmuramoyl-L-alanyl-D-glutamyl-meso-2-6-diaminopimeloyl-D-alanyl-D-alanine → UDP + Undecaprenyl-diphospho-N-acetylmuramoyl-N-acetylglucosamine-L-ala-D-glu-meso-2-6-diaminopimeloyl-D-ala-D-ala  (cytosol)
   Genes: fig|267377.1.peg.403